Sphingolipid metabolism in Acetobacter pasteurianus IFO 3283-22
Subsystem of Path2Models BMID000000141614, a genome-scale metabolic model of Acetobacter pasteurianus IFO 3283-22. It holds 2 reactions and 1 gene.
The model assigns no subsystems; reactions are grouped by the KEGG pathway of their KEGG reaction, so a group may be only a fragment of its pathway. Arrows are two-way because the pipeline did not curate directions.

1. UDP-glucose:N-acylsphingosine D-glucosyltransferase (MNXR56950_i), EC 2.4.1.80
   H(+) + UDP + beta-D-glucosyl-(1<->1)-ceramide <=> N-acylsphingosine + UDP-D-glucose(2-)  (intracellular)
   Genes: APA22_03950
   KEGG R01497, R06275

2. D-Glucosyl-N-acylsphingosine glucohydrolase (MNXR14480_i), EC 3.2.1.45, 3.2.1.62
   H2O + beta-D-glucosyl-(1<->1)-ceramide <=> N-acylsphingosine + D-glucopyranose  (intracellular)
   Genes: APA22_03950
   KEGG R01498